De Novo Triacylglycerol Biosynthesis TG(20:0/a-17:0/i-20:0) (SMP0109326, PW110369)

Organism: Bos taurus
Category: Metabolic
Propagated by homology from PW034910

Description:
A triglyceride (TG, triacylglycerol, TAG, or triacylglyceride) is an ester derived from glycerol and three fatty acids. Triglycerides are the main constituents of body fat in humans and other animals, as well as vegetable fat. They are also present in the blood to enable the bidirectional transference of adipose fat and blood glucose from the liver, and are a major component of human skin oils (Wikipedia). De novo biosynthesis of triglycerides is also known as the phosphatidic acid pathway, and it is mainly associated with the liver and adipose tissue. All membrane-localized enzymes are coloured dark green in the image. First, dihydroxyacetone phosphate (or glycerone phosphate) from glycolysis is used by the cytosolic enzyme glycerol-3-phosphate dehydrogenase [NAD(+)] to synthesize sn-glycerol 3-phosphate. Second, the mitochondrial outer membrane enzyme glycerol-3-phosphate acyltransferase esterifies an acyl-group to the sn-1 position of sn-glycerol 3-phosphate to form 1-acyl-sn-glycerol 3-phosphate (lysophosphatidic acid or LPA). The next three steps are localized to the endoplasmic reticulum membrane. The enzyme 1-acyl-sn-glycerol-3-phosphate acyltransferase converts LPA into phosphatidic acid (1,2-diacyl-sn-glycerol 3-phosphate) by esterifying an acyl-group to the sn-2 position of the glycerol backbone. Next, magnesium-dependent phosphatidate phosphatase catalyzes the conversion of phosphatidic acid into diacylglycerol. Last, the enzyme diacylglycerol O-acyltransferase synthesizes triacylglycerol from diacylglycerol and a fatty acyl-CoA.

Proteins:
Glycerol-3-phosphate dehydrogenase [NAD(+)], cytoplasmic (GPD1, Q5EA88); Dihydroxyacetone phosphate acyltransferase (GNPAT, A4IF87); Lipin 1 (LPIN1, E1BPE8); Diacylglycerol O-acyltransferase 1 (DGAT1, Q8MK44); 1-acyl-sn-glycerol-3-phosphate acyltransferase alpha (AGPAT1, Q95JH2)

Metabolites:
Anteisoheptadecanoyl-CoA; Coenzyme A; DG(20:0/a-17:0/0:0); Dihydroxyacetone phosphate; Eicosanoyl-CoA; Glycerol 3-phosphate; Hydrogen Ion; Isoeicosanoyl-CoA; LPA(20:0/0:0); NAD; NADH; PA(20:0/a-17:0); Phosphate; TG(20:0/a-17:0/i-20:0); Water

Reactions:
1. NADH + Dihydroxyacetone phosphate + Hydrogen Ion => NAD + Glycerol 3-phosphate; catalysed by Glycerol-3-phosphate dehydrogenase [NAD(+)], cytoplasmic (GPD1)
2. Eicosanoyl-CoA + Glycerol 3-phosphate => Coenzyme A + LPA(20:0/0:0); catalysed by Dihydroxyacetone phosphate acyltransferase (GNPAT)
3. Transport: LPA(20:0/0:0) [Mitochondrial Outer Membrane] => LPA(20:0/0:0) [Endoplasmic Reticulum Membrane]
4. Anteisoheptadecanoyl-CoA + LPA(20:0/0:0) => Coenzyme A + PA(20:0/a-17:0); catalysed by 1-acyl-sn-glycerol-3-phosphate acyltransferase alpha (AGPAT1)
5. Water + PA(20:0/a-17:0) => DG(20:0/a-17:0/0:0) + Phosphate; catalysed by Lipin 1 (LPIN1)
6. Isoeicosanoyl-CoA + DG(20:0/a-17:0/0:0) => Coenzyme A + TG(20:0/a-17:0/i-20:0); catalysed by Diacylglycerol O-acyltransferase 1 (DGAT1)

Linked pathways:
Glycolysis via Dihydroxyacetone phosphate

References:
PMID 8944226